Porphyrin and chlorophyll metabolism in an organism or community that the file does not name
Subsystem of rk_E_siliculosus (natJimenez/eukaryo_methods), a genome-scale metabolic model of an organism or community that the file does not name. It holds 29 reactions and 36 genes.
The model file names no subsystems; reactions are grouped by the subsystem or pathway that their identifiers have in BiGG, VMH, KEGG or MetaCyc, so a group may be only a fragment of its pathway.

reaction | equation | compartment | EC | gene rule | PMID
MNXR103095: 5-aminolevulinate hydro-lyase (adding 5-aminolevulinate and cyclizing; porphobilinogen-forming) | 2 5-Aminolevulinate <=> 2 H2O + Porphobilinogen | system | 4.2.1.24 | CBN74212.1 | -
MNXR100658: porphobilinogen:(4-[2-carboxyethyl]-3-[carboxymethyl]pyrrol-2-yl)methyltransferase (hydrolysing); | H2O + 4 Porphobilinogen <=> 4 Ammonia + Hydroxymethylbilane | system | 2.5.1.61 | CBJ30046.1 | -
MNXR146710 | Hydroxymethylbilane <=> H2O + Uroporphyrinogen I | system | - | - | -
MNXR105141: Uroporphyrinogen I carboxy-lyase | Uroporphyrinogen I <=> 4 CO2 + Coproporphyrinogen I | system | 4.1.1.37 | CBN74275.1 or CBN74278.1 or CBJ49184.1 | -
MNXR96476: ATP:cob(I)alamin Co-beta-adenosyltransferase | ATP + Cob(I)alamin <=> Cobamide coenzyme + Triphosphate | system | 2.5.1.17, 2.5.1.154 | CBN75866.1 | -
MNXR149175: ATP:cob(I)yrinic acid-a,c-diamide Cobeta-adenosyltransferase | ATP + Cob(I)yrinate a,c diamide <=> Triphosphate + Adenosyl cobyrinate a,c diamide | system | 2.5.1.17 | CBN75866.1 | -
MNXR99850: (S)-4-Amino-5-oxopentanoate 4,5-aminomutase | 5-Aminolevulinate <=> (S)-4-Amino-5-oxopentanoate | system | 5.4.3.8 | CBJ27347.1 | -
MNXR145077: L-glutamate-semialdehyde: NADP+ oxidoreductase(L-glutamyl-tRNA(Glu)-forming) | NADPH + H+ + L-Glutamyl-tRNA(Glu) <=> NADP+ + tRNA(Glu) + (S)-4-Amino-5-oxopentanoate | system | 1.2.1.70 | CBN76275.1 | -
MNXR145081: L-glutamate:tRNA(Glu) ligase (AMP-forming) | ATP + L-Glutamate + tRNA(Glu) <=> Diphosphate + AMP + L-Glutamyl-tRNA(Glu) | system | 6.1.1.17, 6.1.1.24 | CBN78325.1 or CBJ31687.1 or CBJ28170.1 or CBJ30118.1 | -
MNXR151700: Cytochrome c apocytochrome-c-lyase | Cytochrome c <=> Heme + Apocytochrome c | system | 4.4.1.17 | CBJ25846.1 or CBN75788.1 | -
MNXR99471: protoheme ferro-lyase (protoporphyrin-forming) | Protoporphyrin + Fe2+ <=> Heme + 2 H+ | system | 4.98.1.1 | CBJ25992.1 | -
MNXR100596: (2E,6E)-farnesyl-diphosphate:protoheme IX farnesyltranstransferase | H2O + Heme + trans,trans-Farnesyl diphosphate <=> Diphosphate + Heme O | system | 2.5.1.141 | CBN73843.1 | -
MNXR145185: ferroheme o:acceptor C-81-oxidoreductase (heme a-forming) | H2O + 2 Acceptor + Heme O <=> 2 Reduced acceptor + Heme A | system | 1.17.99.9 | CBJ26867.1 | -
MNXR104375: S-Adenosyl-L-methionine:uroporphyrin-III C-methyltransferase | 2 H+ + Siroheme <=> Sirohydrochlorin + Fe2+ | system | 4.99.1.4 | CBJ30308.1 | -
MNXR189904: S-adenosyl-L-methionine:uroporphyrinogen-III C-methyltransferase | 2 S-Adenosyl-L-methionine + Uroporphyrinogen III <=> 2 S-Adenosyl-L-homocysteine + Precorrin 2 | system | 2.1.1.107 | CBN77740.1 | -
MNXR145699: S-adenosyl-L-methionine:magnesium-protoporphyrin-IX O-methyltransferase | S-Adenosyl-L-methionine + Magnesium protoporphyrin <=> S-Adenosyl-L-homocysteine + Magnesium protoporphyrin monomethyl ester | system | 2.1.1.11 | CBJ48352.1 | -
MNXR105140: Uroporphyrinogen-III carboxy-lyase | Uroporphyrinogen III <=> 4 CO2 + Coproporphyrinogen III | system | 4.1.1.37 | CBN74275.1 or CBN74278.1 or CBJ49184.1 | -
MNXR96880: Coproporphyrinogen:oxygen oxidoreductase(decarboxylating) | Oxygen + Coproporphyrinogen III <=> 2 H2O + 2 CO2 + Protoporphyrinogen IX | system | 1.3.3.3 | CBJ29596.1 or CBN73780.1 | -
MNXR146109: protoporphyrinogen-IX:oxygen oxidoreductase | 3 Oxygen + Protoporphyrinogen IX <=> 3 Hydrogen peroxide + Protoporphyrin | system | 1.3.3.4 | CBJ31610.1 | -
MNXR145692: Magnesium-protoporphyrin IX chelatase | H2O + ATP + Magnesium cation + Protoporphyrin <=> ADP + Orthophosphate + 2 H+ + Magnesium protoporphyrin | system | 6.6.1.1 | CBJ25524.1 or CBJ27229.1 or CBJ27091.1 | -
MNXR108712: coproporphyrinogen-III:oxygen oxidoreductase (coproporphyrin-forming) | 3 Oxygen + Coproporphyrinogen III <=> 3 Hydrogen peroxide + Coproporphyrin III | system | 1.3.3.15 | CBJ31610.1 | -
MNXR192196: chlorophyllide-a:NADP+ oxidoreductase | NADPH + H+ + Divinyl chlorophyllide a <=> NADP+ + Chlorophyllide | system | 1.3.1.75 | CBJ30364.1 | -
MNXR148407: Chlorophyllide-a:NADP+ 7,8-oxidoreductase | NADP+ + Chlorophyllide <=> NADPH + H+ + Protochlorophyllide | system | 1.3.1.33 | CBN79181.1 or CBJ31888.1 | -
MNXR151370: chlorophyllide-a:NADP+ oxidoreductase | NADPH + H+ + Divinylprotochlorophyllide <=> NADP+ + Protochlorophyllide | system | 1.3.1.75 | CBJ30364.1 | -
MNXR192198: chlorophyllide-a:phytyl-diphosphate phytyltransferase | Chlorophyllide + Phytyl diphosphate <=> Diphosphate + Chlorophyll a | system | 2.5.1.62 | CBJ27235.1 | -
MNXR151308: chlorophyllide-a:NADP+ 7,8-oxidoreductase | NADP+ + Divinyl chlorophyllide a <=> NADPH + H+ + Divinylprotochlorophyllide | system | 1.3.1.33 | CBN79181.1 or CBJ31888.1 | -
MNXR96465: ATP:cobinamide Cobeta-adenosyltransferase | ATP + Cobinamide => Triphosphate + Adenosyl cobinamide | system | 2.5.1.17 | CBN75866.1 | -
MNXR150447: pheophorbide-a,ferredoxin:oxygen oxidoreductase (biladiene-forming) | Oxygen + 2 H+ + 2 Reduced ferredoxin + Pheophorbide a <=> 2 Oxidized ferredoxin + Red chlorophyll catabolite | system | 1.14.15.17 | CBJ31116.1 or CBN78999.1 or CBN78998.1 or CBN79000.1 or CBN75908.1 or CBJ31980.1 | -
MNXR153196: chlorophyllide-b:phytyl-diphosphate phytyltransferase | Phytyl diphosphate + Chlorophyllide b <=> Diphosphate + Chlorophyll b | system | 2.5.1.62 | CBJ27235.1 | -

Genes: CBN74212.1, CBJ30046.1, CBJ25992.1, CBN75866.1, CBJ27347.1, CBJ25846.1, CBN75788.1, CBJ30308.1, CBN77740.1, CBN74275.1, CBN74278.1, CBJ49184.1, CBJ29596.1, CBN73780.1, CBJ31610.1, CBN79181.1, CBJ31888.1, CBJ25524.1, CBJ27229.1, CBJ27091.1, CBN76275.1, CBJ48352.1, CBN78325.1, CBJ31687.1, CBJ28170.1, CBJ30118.1, CBJ30364.1, CBJ27235.1, CBN73843.1, CBJ26867.1, CBJ31116.1, CBN78999.1, CBN78998.1, CBN79000.1, CBN75908.1, CBJ31980.1